Pantothenate and CoA biosynthesis in Limosilactobacillus reuteri
Subsystem of Limosilactobacillus reuteri KUB-AC5 GSMM (r-kasidit/synbio-tutorial), a genome-scale metabolic model of Limosilactobacillus reuteri. It holds 12 reactions and 8 genes.

1. acyl-carrier protein synthase (ACPS2), EC 2.7.8.7
   apoprotein + Coenzyme A -> acyl carrier protein + H+ + Adenosine 3',5'-bisphosphate  (cytosol)
   Genes: AC5u0009GL000373

2. pantothenate kinase (PNTK), EC 2.7.1.33
   ATP + (R)-Pantothenate -> D-4'-Phosphopantothenate + ADP + H+  (cytosol)
   Genes: AC5u0009GL000965
   Rhea 16373, 16374; KEGG R03018; MetaNetX MNXR103050

3. phosphopantothenate-cysteine ligase (PPNCL), EC 6.3.2.5
   D-4'-Phosphopantothenate + CTP + L-Cysteine -> N-((R)-4-Phosphopantothenoyl)-L-cysteine + CDP + H+ + Phosphate  (cytosol)
   Genes: AC5u0009GL000026
   MetaNetX MNXR103118

4. phosphopantothenoylcysteine decarboxylase (PPCDC), EC 4.1.1.36
   N-((R)-4-Phosphopantothenoyl)-L-cysteine + H+ -> CO2 + Pantetheine 4'-phosphate  (cytosol)
   Genes: AC5u0009GL000026
   Rhea 16793, 16794; KEGG R03269; MetaNetX MNXR103098

5. pantetheine-phosphate adenylyltransferase (PTPAT), EC 2.7.7.3
   ATP + H+ + Pantetheine 4'-phosphate <-> Dephospho-CoA + Diphosphate  (cytosol)
   Genes: AC5u0009GL001384

6. dephospho-CoA kinase (DPCOAK), EC 2.7.1.24
   ATP + Dephospho-CoA -> ADP + Coenzyme A + H+  (cytosol)
   Genes: AC5u0009GL000820 or AC5u0009GL001095
   Rhea 18245, 18246; KEGG R00130; MetaNetX MNXR97762

7. pantothenate kinase (R02971__160__), EC 2.7.1.33, 2.7.1.34
   ATP + Pantetheine <-> ADP + Pantetheine 4'-phosphate  (cytosol)
   Genes: AC5u0009GL000965

8. Phosphopantothenate-cysteine ligase (HL_PPNCL2), EC 6.3.2.5
   D-4'-Phosphopantothenate + CTP + L-Cysteine -> N-((R)-4-Phosphopantothenoyl)-L-cysteine + CMP + H+ + Diphosphate  (cytosol)
   Genes: AC5u0009GL000026

9. 2-dehydropantoate 2-reductase (DPR), EC 1.1.1.169
   2-Dehydropantoate + H+ + Nicotinamide adenine dinucleotide phosphate - reduced -> Nicotinamide adenine dinucleotide phosphate + (R)-Pantoate  (cytosol)
   Genes: AC5u0009GL000435 or AC5u0009GL000781
   Rhea 16233, 16234; KEGG R02472; MetaNetX MNXR97779

10. Pantothenate amidohydrolase (R02474), EC 3.5.1.22
   H2O + (R)-Pantothenate <-> (R)-Pantoate + beta-Alanine  (cytosol)

11. pantothenate kinase (R04391), EC 2.7.1.33
   ATP + N-((R)-Pantothenoyl)-L-cysteine -> ADP + (R)-4'-Phosphopantothenoyl-L-cysteine  (cytosol)
   Genes: AC5u0009GL000965

12. 2 hydroxy 3 methylpentanoate dehydrogenase (HL_2H3MPDH)
   (S)-3-Methyl-2-oxopentanoate + H+ + Nicotinamide adenine dinucleotide - reduced <-> Nicotinamide adenine dinucleotide + 2 hydroxy 3 methyl pentanoate  (cytosol)
   Genes: AC5u0009GL000435 or AC5u0009GL000781